PEP-dependent transporter in an organism or community that the file does not name
Subsystem of SRR9220699.asm1 (Gibbons-Lab/2021_microbiome_course_data), a genome-scale metabolic model of an organism or community that the file does not name. It holds 5 reactions and 15 genes.
The model file names no subsystems; reactions are grouped by the subsystem or pathway that their identifiers have in BiGG, VMH, KEGG or MetaCyc, so a group may be only a fragment of its pathway.

reaction | equation | compartment | EC | gene rule | PMID
CELLBpts_2 | Cellobiose [extracellular space] + 2 H+ [cytosol] + Phosphoenolpyruvate [cytosol] → Cellobiose 6 phosphate C12H21O14P [cytosol] + Pyruvate [cytosol] | several | - | k141_61_293 or (k141_41_21 and k141_98_32) or (k141_54_41 and k141_61_200) or (k141_14_32 and k141_41_21 and k141_61_200) | -
DACHpts | Diacetylchitobiose [extracellular space] + Phosphoenolpyruvate [cytosol] → Diacetylchitobiose-6-phosphate [cytosol] + Pyruvate [cytosol] | several | - | k141_41_21 and k141_61_293 | -
GLCADpts | Alpha D-glucose [extracellular space] + Phosphoenolpyruvate [cytosol] → Alpha-D-glucose 6 phosphate [cytosol] + Pyruvate [cytosol] | several | - | k141_115_22 or (k141_115_22 and k141_14_54) or (k141_14_54 and k141_18_9) or (k141_18_9 and k141_50_33) | -
SBTpts: D-sorbitol transport via PEP:Pyr PTS | Phosphoenolpyruvate [cytosol] + D-Sorbitol [extracellular space] → Pyruvate [cytosol] + D-Sorbitol 6-phosphate [cytosol] | several | - | k141_38_59 or (k141_38_58 and k141_38_59) or (k141_61_126 and k141_61_127) | -
TGTpts | Phosphoenolpyruvate [cytosol] + Tagatose [extracellular space] → Pyruvate [cytosol] + D-Tagatose 6-phosphate [cytosol] | several | - | k141_50_89 | -